# Metabolic pathways - Candidatus Bipolaricaulis sibiricus (part 1 of 3)
KEGG pathway bih01100
Organism: Candidatus Bipolaricaulis sibiricus (Prokaryotes > Bacteria > Bacteria incertae sedis > Bipolaricaulis)
Derived from the reference map by orthology, which does not show that the pathway is active here.
Class: Pathway map

## Riboflavin biosynthesis, plants and bacteria, GTP => riboflavin/FMN/FAD (module M00125, complete in this genome)
1) GTP <=> 2,5-Diamino-6-(5-phospho-D-ribosylamino)pyrimidin-4(3H)-one. GTP + 4 H2O <=> Formate + 2,5-Diamino-6-(5-phospho-D-ribosylamino)pyrimidin-4(3H)-one + 2 Orthophosphate (R00425, EC 3.5.4.25). Catalysed by 3,4-dihydroxy 2-butanone 4-phosphate synthase / GTP cyclohydrolase II: BIP78_1654.
2) 2,5-Diamino-6-(5-phospho-D-ribosylamino)pyrimidin-4(3H)-one <=> 5-Amino-6-(5'-phosphoribosylamino)uracil. 2,5-Diamino-6-(5-phospho-D-ribosylamino)pyrimidin-4(3H)-one + H2O <=> 5-Amino-6-(5'-phosphoribosylamino)uracil + Ammonia (R03459, EC 3.5.4.26). Catalysed by diaminohydroxyphosphoribosylaminopyrimidine deaminase / 5-amino-6-(5-phosphoribosylamino)uracil reductase: BIP78_1585.
3) 5-Amino-6-(5'-phosphoribosylamino)uracil <=> 5-Amino-6-(5'-phospho-D-ribitylamino)uracil. 5-Amino-6-(5'-phospho-D-ribitylamino)uracil + NADP+ <=> 5-Amino-6-(5'-phosphoribosylamino)uracil + NADPH + H+ (R03458, EC 1.1.1.193). Catalysed by diaminohydroxyphosphoribosylaminopyrimidine deaminase / 5-amino-6-(5-phosphoribosylamino)uracil reductase: BIP78_1585.
4) 5-Amino-6-(5'-phospho-D-ribitylamino)uracil <=> 5-Amino-6-(1-D-ribitylamino)uracil. 5-Amino-6-(5'-phospho-D-ribitylamino)uracil + H2O <=> 5-Amino-6-(1-D-ribitylamino)uracil + Orthophosphate (R07280, EC 3.1.3.104). Catalysed by FMN hydrolase / 5-amino-6-(5-phospho-D-ribitylamino)uracil phosphatase: BIP78_0102.
5) New starting compound: D-Ribulose 5-phosphate <=> L-3,4-Dihydroxybutan-2-one 4-phosphate. D-Ribulose 5-phosphate <=> L-3,4-Dihydroxybutan-2-one 4-phosphate + Formate (R07281, EC 4.1.99.12). Catalysed by 3,4-dihydroxy 2-butanone 4-phosphate synthase / GTP cyclohydrolase II: BIP78_1654.
6) 5-Amino-6-(1-D-ribitylamino)uracil + L-3,4-Dihydroxybutan-2-one 4-phosphate <=> 6,7-Dimethyl-8-(D-ribityl)lumazine. 5-Amino-6-(1-D-ribitylamino)uracil + L-3,4-Dihydroxybutan-2-one 4-phosphate <=> 6,7-Dimethyl-8-(D-ribityl)lumazine + 2 H2O + Orthophosphate (R04457, EC 2.5.1.78). Catalysed by 6,7-dimethyl-8-ribityllumazine synthase: BIP78_1656.
7) 6,7-Dimethyl-8-(D-ribityl)lumazine <=> Riboflavin. 2 6,7-Dimethyl-8-(D-ribityl)lumazine <=> Riboflavin + 5-Amino-6-(1-D-ribitylamino)uracil (R00066, EC 2.5.1.9). Catalysed by riboflavin synthase: BIP78_1653.
8) Riboflavin <=> FMN. ATP + Riboflavin <=> ADP + FMN (R00549, EC 2.7.1.26). Catalysed by riboflavin kinase / FMN adenylyltransferase: BIP78_1364.
9) FMN <=> FAD. ATP + FMN <=> Diphosphate + FAD (R00161, EC 2.7.7.2). Catalysed by riboflavin kinase / FMN adenylyltransferase: BIP78_1364.

## UDP-MurNAc biosynthesis, Fru-6P => UDP-MurNAc (module M00995, complete in this genome)
1) D-Fructose 6-phosphate <=> D-Glucosamine 6-phosphate. L-Glutamine + D-Fructose 6-phosphate <=> L-Glutamate + D-Glucosamine 6-phosphate (R00768, EC 2.6.1.16). Catalysed by glutamine---fructose-6-phosphate transaminase (isomerizing): BIP78_0004.
2) D-Glucosamine 6-phosphate <=> alpha-D-Glucosamine 1-phosphate. alpha-D-Glucosamine 1-phosphate <=> D-Glucosamine 6-phosphate (R02060, EC 5.4.2.10). Catalysed by phosphoglucosamine mutase: BIP78_0513, BIP78_0592.
3) alpha-D-Glucosamine 1-phosphate <=> N-Acetyl-alpha-D-glucosamine 1-phosphate. Acetyl-CoA + alpha-D-Glucosamine 1-phosphate <=> CoA + N-Acetyl-alpha-D-glucosamine 1-phosphate (R05332, EC 2.3.1.157). Catalysed by bifunctional UDP-N-acetylglucosamine pyrophosphorylase / glucosamine-1-phosphate N-acetyltransferase: BIP78_1631.
4) N-Acetyl-alpha-D-glucosamine 1-phosphate <=> UDP-N-acetyl-alpha-D-glucosamine. UTP + N-Acetyl-alpha-D-glucosamine 1-phosphate <=> Diphosphate + UDP-N-acetyl-alpha-D-glucosamine (R00416, EC 2.7.7.23). Catalysed by bifunctional UDP-N-acetylglucosamine pyrophosphorylase / glucosamine-1-phosphate N-acetyltransferase: BIP78_1631.
5) UDP-N-acetyl-alpha-D-glucosamine <=> UDP-N-acetyl-3-(1-carboxyvinyl)-D-glucosamine. Phosphoenolpyruvate + UDP-N-acetyl-alpha-D-glucosamine <=> UDP-N-acetyl-3-(1-carboxyvinyl)-D-glucosamine + Orthophosphate (R00660, EC 2.5.1.7). Catalysed by UDP-N-acetylglucosamine 1-carboxyvinyltransferase: BIP78_0864.
6) UDP-N-acetyl-3-(1-carboxyvinyl)-D-glucosamine <=> UDP-N-acetylmuramate. UDP-N-acetylmuramate + NAD+ <=> UDP-N-acetyl-3-(1-carboxyvinyl)-D-glucosamine + NADH + H+ (R03191, EC 1.3.1.98). Catalysed by UDP-N-acetylmuramate dehydrogenase: BIP78_1558. Alternatively: UDP-N-acetylmuramate + NADP+ <=> UDP-N-acetyl-3-(1-carboxyvinyl)-D-glucosamine + NADPH + H+ (R03192, EC 1.3.1.98). Catalysed by UDP-N-acetylmuramate dehydrogenase: BIP78_1558.

## Pyrimidine ribonucleotide biosynthesis, UMP => UDP/UTP,CDP/CTP (module M00052, complete in this genome)
1) UMP <=> UDP. ATP + UMP <=> ADP + UDP (R00158, EC 2.7.4.22). Catalysed by uridylate kinase: BIP78_0520.
2) UDP <=> UTP. ATP + UDP <=> ADP + UTP (R00156, EC 2.7.4.6). Catalysed by nucleoside-diphosphate kinase: BIP78_0707.
3) UTP <=> CTP. ATP + UTP + Ammonia <=> ADP + Orthophosphate + CTP (R00571, EC 6.3.4.2). Catalysed by CTP synthase: BIP78_1510. Alternatively: ATP + UTP + L-Glutamine + H2O <=> ADP + Orthophosphate + CTP + L-Glutamate (R00573, EC 6.3.4.2). Catalysed by CTP synthase: BIP78_1510.
4) CTP <=> CDP. ATP + CDP <=> ADP + CTP (R00570, EC 2.7.4.6). Catalysed by nucleoside-diphosphate kinase: BIP78_0707.

## Pentose phosphate pathway, non-oxidative phase, fructose-6P => ribose-5P (module M00007, complete in this genome)
1) D-Fructose 6-phosphate + D-Glyceraldehyde 3-phosphate <=> D-Erythrose 4-phosphate + D-Xylulose 5-phosphate (R01067, EC 2.2.1.1). Catalysed by transketolase: BIP78_1030.
2) D-Erythrose 4-phosphate + D-Fructose 6-phosphate <=> Sedoheptulose 7-phosphate + D-Glyceraldehyde 3-phosphate. Sedoheptulose 7-phosphate + D-Glyceraldehyde 3-phosphate <=> D-Erythrose 4-phosphate + D-Fructose 6-phosphate (R08575, EC 2.2.1.2). Catalysed by transaldolase: BIP78_0288.
3) Sedoheptulose 7-phosphate + D-Glyceraldehyde 3-phosphate <=> D-Ribose 5-phosphate + D-Xylulose 5-phosphate (R01641, EC 2.2.1.1). Catalysed by transketolase: BIP78_1030.
4) D-Xylulose 5-phosphate <=> D-Ribulose 5-phosphate. D-Ribulose 5-phosphate <=> D-Xylulose 5-phosphate (R01529, EC 5.1.3.1). Catalysed by ribulose-phosphate 3-epimerase: BIP78_1586.
5) D-Ribulose 5-phosphate <=> D-Ribose 5-phosphate. D-Ribose 5-phosphate <=> D-Ribulose 5-phosphate (R01056, EC 5.3.1.6). Catalysed by ribose 5-phosphate isomerase A: BIP78_1540.

## Adenine ribonucleotide biosynthesis, IMP => ADP,ATP (module M00049, complete in this genome)
1) IMP <=> N6-(1,2-Dicarboxyethyl)-AMP. GTP + IMP + L-Aspartate <=> GDP + Orthophosphate + N6-(1,2-Dicarboxyethyl)-AMP (R01135, EC 6.3.4.4). Catalysed by adenylosuccinate synthase: BIP78_1034.
2) N6-(1,2-Dicarboxyethyl)-AMP <=> AMP. N6-(1,2-Dicarboxyethyl)-AMP <=> Fumarate + AMP (R01083, EC 4.3.2.2). Catalysed by adenylosuccinate lyase: BIP78_1032.
3) AMP <=> ADP. ATP + AMP <=> 2 ADP (R00127, EC 2.7.4.3). Catalysed by adenylate kinase: BIP78_0688.
4) ADP <=> ATP. ATP + NDP <=> ADP + Nucleoside triphosphate (R00331, EC 2.7.4.6). Catalysed by nucleoside-diphosphate kinase: BIP78_0707.

## Polyamine biosynthesis, arginine => agmatine => putrescine => spermidine (module M00133, complete in this genome)
1) L-Arginine <=> Agmatine. L-Arginine <=> Agmatine + CO2 (R00566, EC 4.1.1.19). Catalysed by arginine decarboxylase: BIP78_1088.
2) Agmatine <=> Putrescine. Agmatine + H2O <=> Putrescine + Urea (R01157, EC 3.5.3.11). Catalysed by agmatinase: BIP78_1092.
3) New starting compound: S-Adenosyl-L-methionine <=> S-Adenosylmethioninamine. S-Adenosyl-L-methionine + H+ <=> S-Adenosylmethioninamine + CO2 (R00178, EC 4.1.1.50). Catalysed by S-adenosylmethionine decarboxylase: BIP78_1090.
4) S-Adenosylmethioninamine + Putrescine <=> Spermidine. S-Adenosylmethioninamine + Putrescine <=> 5'-Methylthioadenosine + Spermidine (R01920, EC 2.5.1.16). Catalysed by spermidine synthase: BIP78_1091.

## C1-unit interconversion, prokaryotes (module M00140, complete in this genome)
1) Tetrahydrofolate <=> 5,10-Methylenetetrahydrofolate. 5,10-Methylenetetrahydrofolate + Glycine + H2O <=> Tetrahydrofolate + L-Serine (R00945, EC 2.1.2.1). Catalysed by glycine hydroxymethyltransferase: BIP78_1041.
2) 5,10-Methylenetetrahydrofolate <=> 5,10-Methenyltetrahydrofolate. 5,10-Methylenetetrahydrofolate + NADP+ <=> 5,10-Methenyltetrahydrofolate + NADPH (R01220, EC 1.5.1.5). Catalysed by methylenetetrahydrofolate dehydrogenase (NADP+) / methenyltetrahydrofolate cyclohydrolase: BIP78_1543.
3) 5,10-Methenyltetrahydrofolate <=> 10-Formyltetrahydrofolate. 5,10-Methenyltetrahydrofolate + H2O <=> 10-Formyltetrahydrofolate + H+ (R01655, EC 3.5.4.9). Catalysed by methylenetetrahydrofolate dehydrogenase (NADP+) / methenyltetrahydrofolate cyclohydrolase: BIP78_1543.
4) 10-Formyltetrahydrofolate <=> Tetrahydrofolate. Tetrahydrofolate + Formate + ATP <=> ADP + Orthophosphate + 10-Formyltetrahydrofolate (R00943, EC 6.3.4.3). Catalysed by formate--tetrahydrofolate ligase: BIP78_1542.

## Histidine degradation, histidine => N-formiminoglutamate => glutamate (module M00045, complete in this genome)
1) L-Histidine <=> Urocanate. L-Histidine <=> Urocanate + Ammonia (R01168, EC 4.3.1.3). Catalysed by histidine ammonia-lyase: BIP78_0616.
2) Urocanate <=> 4-Imidazolone-5-propanoate. 4-Imidazolone-5-propanoate <=> Urocanate + H2O (R02914, EC 4.2.1.49). Catalysed by urocanate hydratase: BIP78_1381.
3) 4-Imidazolone-5-propanoate <=> N-Formimino-L-glutamate. 4-Imidazolone-5-propanoate + H2O <=> N-Formimino-L-glutamate (R02288, EC 3.5.2.7). Catalysed by imidazolonepropionase: BIP78_0615.
4) N-Formimino-L-glutamate <=> N-Formyl-L-glutamate. Reaction R02286. No gene is listed for this step.
5) N-Formyl-L-glutamate <=> L-Glutamate. Reaction R00525. No gene is listed for this step.
  Alternative to steps 4-5: N-Formimino-L-glutamate <=> L-Glutamate. 5-Formiminotetrahydrofolate + L-Glutamate <=> Tetrahydrofolate + N-Formimino-L-glutamate (R02287, EC 2.1.2.5). Catalysed by glutamate formiminotransferase / 5-formyltetrahydrofolate cyclo-ligase: BIP78_1563.

## Lipoic acid biosynthesis, plants and bacteria, octanoyl-ACP => dihydrolipoyl-E2/H (module M00881, complete in this genome)
1) Octanoyl-[acp] <=> [Lipoyl-carrier protein E2]-N6-octanoyl-L-lysine. Octanoyl-[acp] + Lipoyl-carrier protein E2 <=> [Lipoyl-carrier protein E2]-N6-octanoyl-L-lysine + Acyl-carrier protein (R12427, EC 2.3.1.181). Catalysed by lipoyl(octanoyl) transferase: BIP78_1615.
2) [Lipoyl-carrier protein E2]-N6-octanoyl-L-lysine <=> Enzyme N6-(dihydrolipoyl)lysine. [Lipoyl-carrier protein E2]-N6-octanoyl-L-lysine + [Fe-S] cluster scaffold protein carrying a [4Fe-4S]2+ cluster + 2 S-Adenosyl-L-methionine + 2 Reduced [2Fe-2S] ferredoxin + 8 H+ <=> Enzyme N6-(dihydrolipoyl)lysine + [Fe-S] cluster scaffold protein + 2 Hydrogen sulfide + 4 Fe2+ + 2 L-Methionine + 2 5'-Deoxyadenosine + 2 Oxidized [2Fe-2S] ferredoxin (R12423, EC 2.8.1.8). Catalysed by lipoyl synthase: BIP78_1614.
3) From the substrate of step 1: Octanoyl-[acp] <=> [Glycine cleavage system H]-N6-octanoyl-L-lysine. Octanoyl-[acp] + Glycine cleavage system H <=> [Glycine cleavage system H]-N6-octanoyl-L-lysine + Acyl-carrier protein (R12428, EC 2.3.1.181). Catalysed by lipoyl(octanoyl) transferase: BIP78_1615.
4) [Glycine cleavage system H]-N6-octanoyl-L-lysine <=> Dihydrolipoylprotein. [Glycine cleavage system H]-N6-octanoyl-L-lysine + [Fe-S] cluster scaffold protein carrying a [4Fe-4S]2+ cluster + 2 S-Adenosyl-L-methionine + 2 Reduced [2Fe-2S] ferredoxin + 8 H+ <=> Dihydrolipoylprotein + [Fe-S] cluster scaffold protein + 2 Hydrogen sulfide + 4 Fe2+ + 2 L-Methionine + 2 5'-Deoxyadenosine + 2 Oxidized [2Fe-2S] ferredoxin (R12424, EC 2.8.1.8). Catalysed by lipoyl synthase: BIP78_1614.

## Glycogen biosynthesis, glucose-1P => glycogen/starch (module M00854, complete in this genome)
1) D-Glucose 1-phosphate <=> UDP-glucose. Reaction R00289. No gene is listed for this step.
2) UDP-glucose <=> Amylose. Reaction R00292. No gene is listed for this step.
3) From the substrate of step 1: D-Glucose 1-phosphate <=> ADP-glucose. ATP + D-Glucose 1-phosphate <=> Diphosphate + ADP-glucose (R00948, EC 2.7.7.27). Catalysed by glucose-1-phosphate adenylyltransferase: BIP78_0945.
4) ADP-glucose <=> Amylose. ADP-glucose + Amylose <=> ADP + Amylose (R02421, EC 2.4.1.21). Catalysed by starch synthase: BIP78_1217.
5) Amylose <=> Starch (R02110, EC 2.4.1.18). Catalysed by 1,4-alpha-glucan branching enzyme: BIP78_1012.

## Cysteine biosynthesis, serine => cysteine (module M00021, complete in this genome)
1) L-Serine <=> O-Acetyl-L-serine. L-Serine + Acetyl-CoA <=> O-Acetyl-L-serine + CoA (R00586, EC 2.3.1.30). Catalysed by serine O-acetyltransferase: BIP78_1384.
2) O-Acetyl-L-serine + Hydrogen sulfide <=> L-Cysteine. O-Acetyl-L-serine + Hydrogen sulfide <=> L-Cysteine + Acetate (R00897, EC 2.5.1.47). Catalysed by cysteine synthase: BIP78_0903, BIP78_1385.

## Citrate cycle (TCA cycle, Krebs cycle) (module M00009, partly present)
1) Acetyl-CoA + Oxaloacetate <=> Citrate. Reaction R00351. No gene is listed for this step.
2) Citrate <=> Isocitrate. Citrate <=> cis-Aconitate + H2O (R01325, EC 4.2.1.3). Catalysed by aconitate hydratase A / 2-methylisocitrate dehydratase: BIP78_1174. Then: Isocitrate <=> cis-Aconitate + H2O (R01900, EC 4.2.1.3). Catalysed by aconitate hydratase A / 2-methylisocitrate dehydratase: BIP78_1174. Alternatively: Citrate <=> Isocitrate (R01324, EC 4.2.1.3). Catalysed by aconitate hydratase A / 2-methylisocitrate dehydratase: BIP78_1174.
3) Isocitrate <=> 2-Oxoglutarate. Isocitrate + NADP+ <=> Oxalosuccinate + NADPH + H+ (R01899, EC 1.1.1.42). Catalysed by isocitrate dehydrogenase: BIP78_1176. Then: Oxalosuccinate <=> 2-Oxoglutarate + CO2 (R00268, EC 1.1.1.42). Catalysed by isocitrate dehydrogenase: BIP78_1176. Alternatively: Isocitrate + NADP+ <=> 2-Oxoglutarate + CO2 + NADPH + H+ (R00267, EC 1.1.1.42). Catalysed by isocitrate dehydrogenase: BIP78_1176.
4) 2-Oxoglutarate + Enzyme N6-(lipoyl)lysine => [Dihydrolipoyllysine-residue succinyltransferase] S-succinyldihydrolipoyllysine. Reaction R00621 then R03316 or R01700. No gene is listed for this step.
5) [Dihydrolipoyllysine-residue succinyltransferase] S-succinyldihydrolipoyllysine => Succinyl-CoA + Enzyme N6-(dihydrolipoyl)lysine. Reaction R02570. No gene is listed for this step.
6) Enzyme N6-(dihydrolipoyl)lysine <=> Enzyme N6-(lipoyl)lysine. Enzyme N6-(dihydrolipoyl)lysine + NAD+ <=> Enzyme N6-(lipoyl)lysine + NADH + H+ (R07618, EC 1.8.1.4). Catalysed by dihydrolipoyl dehydrogenase: BIP78_1474.
  Alternative to steps 4-5: 2-Oxoglutarate <=> Succinyl-CoA. 2 Reduced ferredoxin + Succinyl-CoA + CO2 + 2 H+ <=> 2 Oxidized ferredoxin + 2-Oxoglutarate + CoA (R01197, EC 1.2.7.11, 1.2.7.3). Catalysed by 2-oxoglutarate/2-oxoacid ferredoxin oxidoreductase subunit alpha: BIP78_0143, BIP78_0190, BIP78_1132, BIP78_1369; 2-oxoglutarate/2-oxoacid ferredoxin oxidoreductase subunit beta: BIP78_0141, BIP78_0191, BIP78_1131, BIP78_1370; 2-oxoglutarate ferredoxin oxidoreductase subunit delta: BIP78_0144, BIP78_1368; 2-oxoglutarate ferredoxin oxidoreductase subunit gamma: BIP78_0156, BIP78_1130, BIP78_1372.
7) Succinyl-CoA <=> Succinate. ATP + Succinate + CoA <=> ADP + Orthophosphate + Succinyl-CoA (R00405, EC 6.2.1.5). Catalysed by succinyl-CoA synthetase alpha subunit: BIP78_0361; succinyl-CoA synthetase beta subunit: BIP78_0817.
8) Succinate <=> Fumarate. Reaction R02164. No gene is listed for this step.
9) Fumarate <=> (S)-Malate. (S)-Malate <=> Fumarate + H2O (R01082, EC 4.2.1.2). Catalysed by fumarate hydratase subunit alpha: BIP78_0140; fumarate hydratase subunit beta: BIP78_0139.
10) (S)-Malate <=> Oxaloacetate. Reaction R00342 or R00361. No gene is listed for this step.

## Reductive citrate cycle (Arnon-Buchanan cycle) (module M00173, partly present)
1) Acetyl-CoA <=> Pyruvate. 2 Reduced ferredoxin + Acetyl-CoA + CO2 + 2 H+ <=> 2 Oxidized ferredoxin + Pyruvate + CoA (R01196, EC 1.2.7.1, 1.2.7.11). Catalysed by pyruvate ferredoxin oxidoreductase alpha subunit: BIP78_1391; pyruvate ferredoxin oxidoreductase beta subunit: BIP78_1390; pyruvate ferredoxin oxidoreductase delta subunit: BIP78_1392; 2-oxoglutarate/2-oxoacid ferredoxin oxidoreductase subunit alpha: BIP78_0143, BIP78_0190, BIP78_1132, BIP78_1369; 2-oxoglutarate/2-oxoacid ferredoxin oxidoreductase subunit beta: BIP78_0141, BIP78_0191, BIP78_1131, BIP78_1370.
2) Pyruvate <=> Phosphoenolpyruvate. ATP + Pyruvate + Orthophosphate <=> AMP + Phosphoenolpyruvate + Diphosphate (R00206, EC 2.7.9.1). Catalysed by pyruvate, orthophosphate dikinase: BIP78_0956.
3) Phosphoenolpyruvate <=> Oxaloacetate. Reaction R00345. No gene is listed for this step.
  Alternative to steps 2-3: Pyruvate <=> Oxaloacetate. ATP + Pyruvate + HCO3- <=> ADP + Orthophosphate + Oxaloacetate (R00344, EC 6.4.1.1). Catalysed by pyruvate carboxylase subunit B: BIP78_0522.
4) Oxaloacetate <=> (S)-Malate. Reaction R00342. No gene is listed for this step.
5) (S)-Malate <=> Fumarate. Reaction R01082 (BIP78_0140, BIP78_0139), as in step 9 of module M00009.
6) Fumarate <=> Succinate. Reaction R02164 or R00402. No gene is listed for this step.
7) Succinate <=> Succinyl-CoA. Reaction R00405 (BIP78_0361, BIP78_0817), as in step 7 of module M00009.
8) Succinyl-CoA <=> 2-Oxoglutarate. Reaction R01197 (BIP78_0143, BIP78_0190, BIP78_1132, BIP78_1369, BIP78_0141, BIP78_0191, BIP78_1131, BIP78_1370, BIP78_0144, BIP78_1368, BIP78_0156, BIP78_1130, BIP78_1372), as in the alternative to steps 4-5 of module M00009.
9) 2-Oxoglutarate <=> Isocitrate. Reaction R00267 (BIP78_1176), as in step 3 of module M00009.
10) Isocitrate <=> cis-Aconitate. Reaction R01900 (BIP78_1174), as in step 2 of module M00009.
11) cis-Aconitate <=> Citrate. Reaction R01325 (BIP78_1174), as in step 2 of module M00009.
12) Citrate <=> (3S)-Citryl-CoA. Reaction R01322. No gene is listed for this step.
13) (3S)-Citryl-CoA <=> Oxaloacetate + Acetyl-CoA. Reaction R00354. No gene is listed for this step.
  Alternative to steps 12-13: Citrate <=> Acetyl-CoA. ATP + Citrate + CoA <=> ADP + Orthophosphate + Acetyl-CoA + Oxaloacetate (R00352, EC 2.3.3.8). Catalysed by ATP-citrate lyase alpha-subunit: BIP78_1178; ATP-citrate lyase beta-subunit: BIP78_1177.

## Reductive pentose phosphate cycle (Calvin cycle) (module M00165, partly present)
1) CO2 + D-Ribulose 1,5-bisphosphate <=> 3-Phospho-D-glycerate. Reaction R00024. No gene is listed for this step.
2) 3-Phospho-D-glycerate <=> 3-Phospho-D-glyceroyl phosphate. Reaction R01512. No gene is listed for this step.
3) 3-Phospho-D-glyceroyl phosphate <=> D-Glyceraldehyde 3-phosphate. D-Glyceraldehyde 3-phosphate + Orthophosphate + NAD+ <=> 3-Phospho-D-glyceroyl phosphate + NADH + H+ (R01061, EC 1.2.1.12). Catalysed by glyceraldehyde 3-phosphate dehydrogenase (phosphorylating): BIP78_0935.
4) D-Glyceraldehyde 3-phosphate <=> Glycerone phosphate (R01015, EC 5.3.1.1). Catalysed by triosephosphate isomerase (TIM): BIP78_1204.
5) D-Glyceraldehyde 3-phosphate + Glycerone phosphate <=> D-Fructose 1,6-bisphosphate. D-Fructose 1,6-bisphosphate <=> Glycerone phosphate + D-Glyceraldehyde 3-phosphate (R01068, EC 4.1.2.13). Catalysed by fructose 1,6-bisphosphate aldolase/phosphatase: BIP78_0091; fructose-bisphosphate aldolase, class II: BIP78_0946.
6) D-Fructose 1,6-bisphosphate <=> D-Fructose 6-phosphate. D-Fructose 1,6-bisphosphate + H2O <=> D-Fructose 6-phosphate + Orthophosphate (R00762, EC 3.1.3.11). Catalysed by fructose 1,6-bisphosphate aldolase/phosphatase: BIP78_0091; fructose-1,6-bisphosphatase II: BIP78_0323.
7) D-Fructose 6-phosphate + D-Glyceraldehyde 3-phosphate <=> D-Erythrose 4-phosphate + D-Xylulose 5-phosphate. Reaction R01067 (BIP78_1030), as in step 1 of module M00007.
8) D-Erythrose 4-phosphate + Glycerone phosphate <=> Sedoheptulose 1,7-bisphosphate. Sedoheptulose 1,7-bisphosphate <=> Glycerone phosphate + D-Erythrose 4-phosphate (R01829, EC 4.1.2.13). Catalysed by fructose-bisphosphate aldolase, class II: BIP78_0946.
9) From the product of step 7: D-Erythrose 4-phosphate + D-Fructose 6-phosphate <=> Sedoheptulose 7-phosphate + D-Glyceraldehyde 3-phosphate. Reaction R08575 (BIP78_0288), as in step 2 of module M00007.
10) From the product of step 8: Sedoheptulose 1,7-bisphosphate <=> Sedoheptulose 7-phosphate. Reaction R01845. No gene is listed for this step.
11) Sedoheptulose 7-phosphate + D-Glyceraldehyde 3-phosphate <=> D-Ribose 5-phosphate + D-Xylulose 5-phosphate. Reaction R01641 (BIP78_1030), as in step 3 of module M00007.
12) D-Ribose 5-phosphate <=> D-Ribulose 5-phosphate. Reaction R01056 (BIP78_1540), as in step 5 of module M00007.
13) From the product of step 11: D-Xylulose 5-phosphate <=> D-Ribulose 5-phosphate. Reaction R01529 (BIP78_1586), as in step 4 of module M00007.
14) D-Ribulose 5-phosphate <=> D-Ribulose 1,5-bisphosphate. Reaction R01523. No gene is listed for this step.

## Glycolysis (Embden-Meyerhof pathway), glucose => pyruvate (module M00001, partly present)
1) alpha-D-Glucose <=> alpha-D-Glucose 6-phosphate. ATP + alpha-D-Glucose <=> ADP + alpha-D-Glucose 6-phosphate (R01786, EC 2.7.1.2). Catalysed by glucokinase: BIP78_0644.
2) alpha-D-Glucose 6-phosphate <=> D-Fructose 6-phosphate (R13199, EC 5.3.1.9). Catalysed by glucose/mannose-6-phosphate isomerase: BIP78_1524.
3) D-Fructose 6-phosphate <=> D-Fructose 1,6-bisphosphate. ATP + D-Fructose 6-phosphate <=> ADP + D-Fructose 1,6-bisphosphate (R00756, EC 2.7.1.11). Catalysed by 6-phosphofructokinase 1: BIP78_0547; ATP-dependent phosphofructokinase / diphosphate-dependent phosphofructokinase: BIP78_0947.
4) D-Fructose 1,6-bisphosphate <=> Glycerone phosphate + D-Glyceraldehyde 3-phosphate. Reaction R01068 (BIP78_0091, BIP78_0946), as in step 5 of module M00165.
5) Glycerone phosphate <=> D-Glyceraldehyde 3-phosphate. Reaction R01015 (BIP78_1204), as in step 4 of module M00165.
6) D-Glyceraldehyde 3-phosphate <=> 3-Phospho-D-glyceroyl phosphate. Reaction R01061 (BIP78_0935), as in step 3 of module M00165.
7) 3-Phospho-D-glyceroyl phosphate <=> 3-Phospho-D-glycerate. Reaction R01512. No gene is listed for this step.
8) 3-Phospho-D-glycerate <=> 2-Phospho-D-glycerate. 2-Phospho-D-glycerate <=> 3-Phospho-D-glycerate (R01518, EC 5.4.2.12). Catalysed by 2,3-bisphosphoglycerate-independent phosphoglycerate mutase: BIP78_1110.
9) 2-Phospho-D-glycerate <=> Phosphoenolpyruvate. 2-Phospho-D-glycerate <=> Phosphoenolpyruvate + H2O (R00658, EC 4.2.1.11). Catalysed by enolase 1/2/3: BIP78_0761.
10) Phosphoenolpyruvate <=> Pyruvate. ATP + Pyruvate <=> ADP + Phosphoenolpyruvate (R00200, EC 2.7.1.40). Catalysed by pyruvate kinase: BIP78_0079.

## C5 isoprenoid biosynthesis, non-mevalonate pathway (module M00096, partly present)
1) D-Glyceraldehyde 3-phosphate + Pyruvate <=> 1-Deoxy-D-xylulose 5-phosphate. Reaction R05636. No gene is listed for this step.
2) 1-Deoxy-D-xylulose 5-phosphate <=> 2-C-Methyl-D-erythritol 4-phosphate. 2-C-Methyl-D-erythritol 4-phosphate + NADP+ <=> 1-Deoxy-D-xylulose 5-phosphate + NADPH + H+ (R05688, EC 1.1.1.267). Catalysed by 1-deoxy-D-xylulose-5-phosphate reductoisomerase: BIP78_1146.
3) 2-C-Methyl-D-erythritol 4-phosphate <=> 4-(Cytidine 5'-diphospho)-2-C-methyl-D-erythritol. Reaction R05633. No gene is listed for this step.
4) 4-(Cytidine 5'-diphospho)-2-C-methyl-D-erythritol <=> 2-Phospho-4-(cytidine 5'-diphospho)-2-C-methyl-D-erythritol. 4-(Cytidine 5'-diphospho)-2-C-methyl-D-erythritol + ATP <=> 2-Phospho-4-(cytidine 5'-diphospho)-2-C-methyl-D-erythritol + ADP (R05634, EC 2.7.1.148). Catalysed by 4-diphosphocytidyl-2-C-methyl-D-erythritol kinase: BIP78_0614.
5) 2-Phospho-4-(cytidine 5'-diphospho)-2-C-methyl-D-erythritol <=> 2-C-Methyl-D-erythritol 2,4-cyclodiphosphate. 2-Phospho-4-(cytidine 5'-diphospho)-2-C-methyl-D-erythritol <=> 2-C-Methyl-D-erythritol 2,4-cyclodiphosphate + CMP (R05637, EC 4.6.1.12). Catalysed by 2-C-methyl-D-erythritol 2,4-cyclodiphosphate synthase: BIP78_1242.
6) 2-C-Methyl-D-erythritol 2,4-cyclodiphosphate <=> 1-Hydroxy-2-methyl-2-butenyl 4-diphosphate. 2-C-Methyl-D-erythritol 2,4-cyclodiphosphate + 2 Reduced ferredoxin <=> 1-Hydroxy-2-methyl-2-butenyl 4-diphosphate + H2O + 2 Oxidized ferredoxin (R08689, EC 1.17.7.1). Catalysed by (E)-4-hydroxy-3-methylbut-2-enyl-diphosphate synthase: BIP78_1403. Alternatively: 1-Hydroxy-2-methyl-2-butenyl 4-diphosphate + H2O + Oxidized flavodoxin <=> 2-C-Methyl-D-erythritol 2,4-cyclodiphosphate + Reduced flavodoxin (R10859, EC 1.17.7.3). Catalysed by (E)-4-hydroxy-3-methylbut-2-enyl-diphosphate synthase: BIP78_1403.
7) 1-Hydroxy-2-methyl-2-butenyl 4-diphosphate <=> Isopentenyl diphosphate. 1-Hydroxy-2-methyl-2-butenyl 4-diphosphate + 2 Reduced ferredoxin + 2 H+ <=> Isopentenyl diphosphate + 2 Oxidized ferredoxin + H2O (R05884, EC 1.17.7.4). Catalysed by 4-hydroxy-3-methylbut-2-en-1-yl diphosphate reductase: BIP78_1401.
8) Isopentenyl diphosphate <=> Dimethylallyl diphosphate. Reaction R01123. No gene is listed for this step.

## De novo pyrimidine biosynthesis, glutamine (+ PRPP) => UMP (module M00051, partly present)
1) L-Glutamine <=> Carbamoyl phosphate. Reaction R00575. No gene is listed for this step.
2) Carbamoyl phosphate <=> N-Carbamoyl-L-aspartate. Carbamoyl phosphate + L-Aspartate <=> Orthophosphate + N-Carbamoyl-L-aspartate (R01397, EC 2.1.3.2). Catalysed by aspartate carbamoyltransferase catalytic subunit: BIP78_0044; aspartate carbamoyltransferase regulatory subunit: BIP78_0043.
3) N-Carbamoyl-L-aspartate <=> (S)-Dihydroorotate. (S)-Dihydroorotate + H2O <=> N-Carbamoyl-L-aspartate (R01993, EC 3.5.2.3). Catalysed by dihydroorotase: BIP78_0042.
4) (S)-Dihydroorotate <=> Orotate. (S)-Dihydroorotate + NAD+ <=> Orotate + H+ + NADH (R01869, EC 1.3.1.14). Catalysed by dihydroorotate dehydrogenase electron transfer subunit: BIP78_0040; dihydroorotate dehydrogenase (NAD+) catalytic subunit: BIP78_0039.
5) Orotate + 5-Phospho-alpha-D-ribose 1-diphosphate <=> Orotidine 5'-phosphate. Orotidine 5'-phosphate + Diphosphate <=> Orotate + 5-Phospho-alpha-D-ribose 1-diphosphate (R01870, EC 2.4.2.10). Catalysed by orotate phosphoribosyltransferase: BIP78_0038.
6) Orotidine 5'-phosphate <=> UMP. Orotidine 5'-phosphate <=> UMP + CO2 (R00965, EC 4.1.1.23). Catalysed by orotidine-5'-phosphate decarboxylase: BIP78_0041.

## Guanine ribonucleotide biosynthesis, IMP => GDP,GTP (module M00050, partly present)
1) IMP <=> Xanthosine 5'-phosphate. Reaction R01130. No gene is listed for this step.
2) Xanthosine 5'-phosphate <=> GMP. ATP + Xanthosine 5'-phosphate + Ammonia <=> AMP + Diphosphate + GMP (R01230, EC 6.3.5.2). Catalysed by GMP synthase (glutamine-hydrolysing): BIP78_0006. Alternatively: ATP + Xanthosine 5'-phosphate + L-Glutamine + H2O <=> AMP + Diphosphate + GMP + L-Glutamate (R01231, EC 6.3.5.2). Catalysed by GMP synthase (glutamine-hydrolysing): BIP78_0006.
3) GMP <=> GDP. ATP + GMP <=> ADP + GDP (R00332, EC 2.7.4.8). Catalysed by guanylate kinase: BIP78_0610.
4) GDP <=> GTP. ATP + GDP <=> ADP + GTP (R00330, EC 2.7.4.6). Catalysed by nucleoside-diphosphate kinase: BIP78_0707.

## Deoxyribonucleotide biosynthesis, ADP/GDP/CDP/UDP => dATP/dGTP/dCTP/dUTP (module M00053, partly present)
1) ADP <=> dADP. Reaction R02017. No gene is listed for this step.
2) dADP <=> dATP. ATP + dADP <=> ADP + dATP (R01137, EC 2.7.4.6). Catalysed by nucleoside-diphosphate kinase: BIP78_0707.
3) New starting compound: GDP <=> dGDP. Reaction R02019. No gene is listed for this step.
4) dGDP <=> dGTP. ATP + dGDP <=> ADP + dGTP (R01857, EC 2.7.4.6). Catalysed by nucleoside-diphosphate kinase: BIP78_0707.
5) New starting compound: CDP <=> dCDP. Reaction R02024. No gene is listed for this step.
6) dCDP <=> dCTP. ATP + dCDP <=> ADP + dCTP (R02326, EC 2.7.4.6). Catalysed by nucleoside-diphosphate kinase: BIP78_0707.
7) New starting compound: UDP <=> dUDP. Reaction R02018. No gene is listed for this step.
8) dUDP <=> dUTP. ATP + dUDP <=> ADP + dUTP (R02331, EC 2.7.4.6). Catalysed by nucleoside-diphosphate kinase: BIP78_0707.

## Pyrimidine deoxyribonucleotide biosynthesis, UDP => dTTP (module M00938, partly present)
1) UDP <=> dUDP. Reaction R02018. No gene is listed for this step.
2) dUDP <=> dUTP. Reaction R02331 (BIP78_0707), as in step 8 of module M00053.
3) dUTP <=> dUMP. Reaction R02100. No gene is listed for this step.
4) dUMP <=> dTMP. 5,10-Methylenetetrahydrofolate + dUMP + NADPH + H+ <=> Tetrahydrofolate + dTMP + NADP+ (R06613, EC 2.1.1.148). Catalysed by thymidylate synthase (FAD): BIP78_1420.
5) dTMP <=> dTDP. ATP + dTMP <=> ADP + dTDP (R02094, EC 2.7.4.9). Catalysed by dTMP kinase: BIP78_0774.
6) dTDP <=> dTTP. ATP + dTDP <=> ADP + dTTP (R02093, EC 2.7.4.6). Catalysed by nucleoside-diphosphate kinase: BIP78_0707.

## Adenine ribonucleotide degradation, AMP => Urate (module M00958, partly present)
1) AMP <=> IMP. Reaction R00181. No gene is listed for this step.
2) IMP <=> Inosine. IMP + H2O <=> Inosine + Orthophosphate (R01126, EC 3.1.3.5). Catalysed by 5'/3'-nucleotidase: BIP78_0544; 5'-nucleotidase / UDP-sugar diphosphatase: BIP78_1623.
3) From the substrate of step 1: AMP <=> Adenosine. AMP + H2O <=> Adenosine + Orthophosphate (R00183, EC 3.1.3.5). Catalysed by 5'/3'-nucleotidase: BIP78_0544; 5'-nucleotidase / UDP-sugar diphosphatase: BIP78_1623.
4) Adenosine <=> Inosine. Adenosine + H2O <=> Inosine + Ammonia (R01560, EC 3.5.4.4). Catalysed by adenosine deaminase: BIP78_0110.
5) Inosine <=> Hypoxanthine. Inosine + Orthophosphate <=> Hypoxanthine + alpha-D-Ribose 1-phosphate (R01863, EC 2.4.2.1). Catalysed by purine-nucleoside phosphorylase: BIP78_1624.
6) Hypoxanthine <=> Xanthine. Reaction R01768 or R01769. No gene is listed for this step.
7) Xanthine <=> Urate. Reaction R02103 or R02107. No gene is listed for this step.

## C10-C20 isoprenoid biosynthesis, bacteria (module M00364, partly present)
1) Dimethylallyl diphosphate + Isopentenyl diphosphate <=> Geranyl diphosphate. Dimethylallyl diphosphate + Isopentenyl diphosphate <=> Diphosphate + Geranyl diphosphate (R01658, EC 2.5.1.1). Catalysed by geranylgeranyl diphosphate synthase, type I: BIP78_1406.
2) Geranyl diphosphate + Isopentenyl diphosphate <=> trans,trans-Farnesyl diphosphate. Geranyl diphosphate + Isopentenyl diphosphate <=> Diphosphate + trans,trans-Farnesyl diphosphate (R02003, EC 2.5.1.10). Catalysed by geranylgeranyl diphosphate synthase, type I: BIP78_1406.
3) trans,trans-Farnesyl diphosphate + Isopentenyl diphosphate <=> Geranylgeranyl diphosphate. trans,trans-Farnesyl diphosphate + Isopentenyl diphosphate <=> Diphosphate + Geranylgeranyl diphosphate (R02061, EC 2.5.1.29). Catalysed by geranylgeranyl diphosphate synthase, type I: BIP78_1406.

## Glycine cleavage system (module M00621, partly present)
1) Glycine + Lipoylprotein <=> [Protein]-S8-aminomethyldihydrolipoyllysine + CO2 (R03425, EC 1.4.4.2). Catalysed by glycine cleavage system P protein (glycine dehydrogenase) subunit 1: BIP78_0515; glycine cleavage system P protein (glycine dehydrogenase) subunit 2: BIP78_0514.
2) [Protein]-S8-aminomethyldihydrolipoyllysine + Tetrahydrofolate <=> Dihydrolipoylprotein + 5,10-Methylenetetrahydrofolate + Ammonia. Reaction R04125. No gene is listed for this step.
3) Dihydrolipoylprotein <=> Lipoylprotein. Dihydrolipoylprotein + NAD+ <=> Lipoylprotein + NADH + H+ (R03815, EC 1.8.1.4). Catalysed by dihydrolipoyl dehydrogenase: BIP78_1474.
